De Novo Triacylglycerol Biosynthesis TG(18:3(9Z,12Z,15Z)/18:1(9Z)/20:4(8Z,11Z,14Z,17Z)) (SMP0157896, PW159565)

Organism: Bos taurus
Category: Metabolite Pathway / Metabolic
Propagated by homology from SMP0025681

Reactions among these elements:
1. Dihydroxyacetone phosphate + NADH => Glycerol 3-phosphate + NAD; catalyst: Glycerol-3-phosphate dehydrogenase [NAD(+)], cytoplasmic (GPD1)
2. α-Linolenoyl-CoA + Glycerol 3-phosphate => Coenzyme A + LysoPA(18:3(9Z,12Z,15Z)/0:0); catalyst: Glycerol-3-phosphate acyltransferase (GNPAT)
3. LysoPA(18:3(9Z,12Z,15Z)/0:0) + Oleoyl-CoA => Coenzyme A + PA(18:3(9Z,12Z,15Z)/18:1(9Z)); catalyst: 1-Acyl-sn-glycerol-3-phosphate acyltransferase
4. PA(18:3(9Z,12Z,15Z)/18:1(9Z)) + Water => DG(18:3(9Z,12Z,15Z)/18:1(9Z)/0:0) + Phosphate; catalyst: Phosphatidate phosphatase
5. DG(18:3(9Z,12Z,15Z)/18:1(9Z)/0:0) + Eicosatetraenoyl-CoA => TG(18:3(9Z,12Z,15Z)/18:1(9Z)/20:4(8Z,11Z,14Z,17Z)) + Coenzyme A; catalyst: Diacylglycerol O-acyltransferase

Proteins:
Glycerol-3-phosphate dehydrogenase [NAD(+)], cytoplasmic (GPD1, Q5EA88)

Metabolites:
Coenzyme A; DG(18:3(9Z,12Z,15Z)/18:1(9Z)/0:0); Dihydroxyacetone phosphate; Eicosatetraenoyl-CoA; Glycerol 3-phosphate; Hydrogen Ion; LysoPA(18:3(9Z,12Z,15Z)/0:0); NAD; NADH; Oleoyl-CoA; PA(18:3(9Z,12Z,15Z)/18:1(9Z)); Phosphate; TG(18:3(9Z,12Z,15Z)/18:1(9Z)/20:4(8Z,11Z,14Z,17Z)); Water; α-Linolenoyl-CoA

Description:
A triglyceride (TG, triacylglycerol, TAG, or triacylglyceride) is an ester derived from glycerol and three fatty acids. Triglycerides are the main constituents of body fat in humans and other animals, as well as vegetable fat. They are also present in the blood to enable the bidirectional transference of adipose fat and blood glucose from the liver, and are a major component of human skin oils. (Wikipedia) De novo biosynthesis of triglycerides is also known as the phosphatidic acid pathway, and it is mainly associated with the liver and adipose tissue. All membrane-localized enzymes are coloured dark green in the image. First, dihydroxyacetone phosphate (or glycerone phosphate) from glycolysis is used by the cytosolic enzyme glycerol-3-phosphate dehydrogenase [NAD(+)] to synthesize sn-glycerol 3-phosphate. Second, the mitochondrial outer membrane enzyme glycerol-3-phosphate acyltransferase esterifies an acyl-group to the sn-1 position of sn-glycerol 3-phosphate to form 1-acyl-sn-glycerol 3-phosphate (lysophosphatidic acid or LPA). The next three steps are localized to the endoplasmic reticulum membrane. The enzyme 1-acyl-sn-glycerol-3-phosphate acyltransferase converts LPA into phosphatidic acid (1,2-diacyl-sn-glycerol 3-phosphate) by esterifying an acyl-group to the sn-2 position of the glycerol backbone. Next, magnesium-dependent phosphatidate phosphatase catalyzes the conversion of phosphatidic acid into diacylglycerol. Last, the enzyme diacylglycerol O-acyltransferase synthesizes triacylglycerol from diacylglycerol and a fatty acyl-CoA.

References:
PMID 16305752, PMID 16276094, PMID 11860120, PMID 19393038, PMID 11827942, PMID 12077321